Isoquinoline alkaloid biosynthesis in Francisella philomiragia subsp. philomiragia (strain ATCC 25017)
Subsystem of Path2Models BMID000000140959, a genome-scale metabolic model of Francisella philomiragia subsp. philomiragia (strain ATCC 25017). It holds 2 reactions and 4 genes.
The model assigns no subsystems; reactions are grouped by the KEGG pathway of their KEGG reaction, so a group may be only a fragment of its pathway. Arrows are two-way because the pipeline did not curate directions.

1. L-tyrosine:2-oxoglutarate aminotransferase (MNXR32524_i), EC 2.6.1.1, 2.6.1.5, 2.6.1.57, 2.6.1.9
   2-oxoglutarate + L-tyrosine zwitterion ⇌ 3-(4-hydroxyphenyl)pyruvate + L-glutamate  (intracellular)
   Genes: Fphi_0015 or Fphi_0426 or Fphi_0882 or Fphi_0067

2. L-Tyrosine:oxygen oxidoreductase (deaminating) (MNXR14134_i), EC 1.4.3.2
   H(+) + H2O + dioxygen + L-tyrosine zwitterion ⇌ H(+) + NH4(+) + 3-(4-hydroxyphenyl)pyruvate + hydrogen peroxide  (intracellular)
   Genes: Fphi_0015 or Fphi_0067 or Fphi_0426 or Fphi_0882

Genes: Fphi_0015, Fphi_0426, Fphi_0882, Fphi_0067